Results_151012_ethanol_0.25_iMM904_NADcorrected_1127_FTHFLm_YPEtoh_g_m_n_c (tlawrence3/Tasmanian-Devil): genome-scale metabolic model of Saccharomyces cerevisiae S288C
File Results_151012_ethanol_0.25_iMM904_NADcorrected_1127_FTHFLm_YPEtoh_g_m_n_c.mat in the GitHub repository tlawrence3/Tasmanian-Devil.
iMM904_NADcorrected_1127_FTHFLm_YPEtoh_g_m_n_c

The model has 637 reactions, 476 metabolites and 436 genes. Metabolites by compartment: cytosol 271, mitochondrion 110, extracellular space 73, endoplasmic reticulum 9, peroxisome 7, nucleus 3, vacuole 3.
The model file names no subsystems; reactions are grouped by the subsystem or pathway that their identifiers have in BiGG, VMH, KEGG or MetaCyc, so a group may be only a fragment of its pathway.

Subsystems (reactions, genes):
- Exchange and demand reactions: 73, 0
- Transport, Mitochondrial: 62, 10
- Transport, extracellular: 58, 33
- Nucleotide Salvage Pathway: 44, 23
- Cofactor and Prosthetic Group Biosynthesis: 30, 21
- Alternate Carbon Metabolism: 19, 34
- Reactions with no subsystem: 18, 23
- Transport: 18, 15
- Pyruvate metabolism: 16, 23
- Citric Acid Cycle: 15, 23
- Purine and Pyrimidine Biosynthesis: 15, 14
- Tyrosine, Tryptophan, and Phenylalanine Metabolism: 15, 17
- Valine, leucine, and isoleucine metabolism: 14, 8
- Complex Alcohol Metabolism: 13, 11
- Glycolysis / Gluconeogenesis: 13, 27
- Threonine and Lysine Metabolism: 11, 8
- Sterol Metabolism: 11, 10
- Arginine and proline metabolism: 10, 12
- Methionine Metabolism: 10, 10
- Quinone Biosynthesis: 9, 9
- Histidine metabolism: 9, 11
- Pentose phosphate pathway: 9, 13
- Tryptophan metabolism: 8, 8
- Transport, Endoplasmic Reticular: 8, 0
- Folate Metabolism: 8, 10
- Glycine, serine and threonine metabolism: 7, 6
- Glutamate metabolism: 7, 7
- Anaplerotic Reactions: 6, 7
- Oxidative Phosphorylation: 6, 24
- Ubiquinone Biosynthesis: 5, 0
- Alanine and Aspartate Metabolism: 5, 7
- Transport, Peroxisomal: 5, 0
- Heme Biosynthesis: 4, 2
- Glycine and Serine Metabolism: 4, 8
- Transport, Nuclear: 4, 0
- Sterol Biosynthesis: 4, 5
- Fructose and mannose metabolism: 4, 5
- Methylglyoxal Metabolism: 4, 4
- Nucleotides: 3, 3
- Cysteine Metabolism: 3, 5
- Cholesterol metabolism: 3, 4
- Transport, Vacuolar: 3, 0
- Thiamine metabolism: 3, 1
- Aminosugars metabolism: 2, 2
- Urea cycle/amino group metabolism: 2, 2
- Nitrogen metabolism: 2, 1
- Butanoate metabolism: 2, 1
- Glycoprotein Metabolism: 2, 7
- Proline Metabolism: 2, 1
- Purine synthesis: 2, 2
- NAD Biosynthesis: 2, 3
- Starch and sucrose metabolism: 1, 1
- Propanoate metabolism: 1, 0
- Transport of unknown mechanism: 1, 0
- Lysine metabolism: 1, 0
- Pantothenate and CoA biosynthesis: 1, 1
- IMP Biosynthesis: 1, 1
- Asparagine metabolism: 1, 4
- Glycine, serine, alanine, and threonine metabolism: 1, 1
- Steroid biosynthesis: 1, 1
- Fatty Acid Metabolism: 1, 1
- Carnitine shuttle: 1, 2
- Methane metabolism: 1, 3
- Glycerophospholipid metabolism: 1, 1
- Glycerolipid metabolism: 1, 1
- Galactose metabolism: 1, 2
- Cell Envelope Biosynthesis: 1, 3
- Terpenoid backbone biosynthesis: 1, 0
- Glutathione metabolism: 1, 5
- --: 1, 0
- Purine metabolism: 1, 1
- TCA cycle: 1, 2
- Aromatic Compounds Degradation, Phenylacetyl CoA Catabolom: 1, 4
- D-Alanine metabolism: 1, 0
- Methionine and cysteine metabolism: 1, 0
- Cofactor and Prosthetic Group Metabolism: 1, 3

Biomass reaction R_biomass_published: 1.1348 1 3 beta D Glucan [cytosol] + 0.4588 L_Alanine [cytosol] + 1.3076 AMP [cytosol] + 0.1607 L_Arginine [cytosol] + 0.1017 L_Asparagine [cytosol] + 0.2975 L_Aspartate [cytosol] + 1e-06 cAMP [cytosol] + 1e-06 Chitin monomer [cytosol] + 0.0471 CMP [cytosol] + 1e-06 Coenzyme_A [cytosol] + 0.0066 L_Cysteine [cytosol] + 0.0036 dTMP [cytosol] + 0.0007 Ergosterol [cytosol] + 1e-06 Flavin adenine dinucleotide oxidized [cytosol] + 0.1054 L_Glutamine [cytosol] + 0.3018 L_Glutamate [cytosol] + 0.2904 Glycine [cytosol] + 0.5185 Glycogen [cytosol] + 0.0484 GMP [cytosol] + 1e-06 Reduced_glutathione [cytosol] + 0.0663 L_Histidine [cytosol] + 0.1927 L_Isoleucine [cytosol] + 0.2964 L_Leucine [cytosol] + 0.2862 L_Lysine [cytosol] + 0.8079 Mannan [cytosol] + 0.0507 L_Methionine [cytosol] + 1e-06 Nicotinamide adenine dinucleotide [cytosol] + 0.1339 L_Phenylalanine [cytosol] + 1e-06 Protoheme [mitochondrion] + 0.1647 L_Proline [cytosol] + 1e-06 Ubiquinone_6 [mitochondrion] + 0.00099 Riboflavin [cytosol] + 0.1854 L_Serine [cytosol] + 1e-06 5 6 7 8 Tetrahydrofolate [cytosol] + 1e-06 Thiamin_triphosphate [cytosol] + 0.1914 L_Threonine [cytosol] + 0.0234 Trehalose [cytosol] + 0.0284 L_Tryptophan [cytosol] + 0.102 L_Tyrosine [cytosol] + 0.0599 UMP [cytosol] + 0.2646 L_Valine [cytosol] + 0.0015 zymosterol [cytosol] =>